One subsystem of Path2Models BMID000000141106, a genome-scale metabolic model of Shewanella woodyi (strain ATCC 51908 / MS32): 16 reactions and 27 genes.
The model assigns no subsystems; reactions are grouped by the KEGG pathway of their KEGG reaction, so a group may be only a fragment of its pathway. Arrows are two-way because the pipeline did not curate directions.

1. ATP:L-aspartate 4-phosphotransferase, EC 2.7.2.4
   ATP + L-aspartate(1-) ⇌ 4-phosphonato-L-aspartic acid(2-) + ADP  (intracellular)
   Genes: Swoo_0623 or Swoo_1270 or Swoo_3764 or MetaCyc_GI2C_3896_MONOMER
   KEGG R00480

2. L-Aspartate-4-semialdehyde:NADP+ oxidoreductase (phosphorylating), EC 1.2.1.11
   H(+) + 4-phosphonato-L-aspartic acid(2-) + NADPH ⇌ L-aspartate 4-semialdehyde + NADP(+) + phosphate  (intracellular)
   Genes: Swoo_2986 or MetaCyc_GI2C_3084_MONOMER
   KEGG R02291

3. L-Homoserine:NAD+ oxidoreductase, EC 1.1.1.3
   H(+) + NADH(2-) + L-aspartate 4-semialdehyde ⇌ L-homoserine zwitterion + NAD(+)  (intracellular)
   Genes: Swoo_0623 or Swoo_1270
   KEGG R01773

4. L-homoserine:NADP+ oxidoreductase, EC 1.1.1.3
   H(+) + L-aspartate 4-semialdehyde + NADPH ⇌ L-homoserine zwitterion + NADP(+)  (intracellular)
   Genes: Swoo_0623 or Swoo_1270 or MetaCyc_GI2C_640_MONOMER or MetaCyc_GI2C_1288_MONOMER
   KEGG R01775

5. 2,3,4,5-Tetrahydrodipicolinate:NADP+ oxidoreductase, EC 1.3.1.26
   H(+) + NADPH + (S)-2,3-dihydrodipicolinate ⇌ (S)-2,3,4,5-tetrahydrodipicolinate(2-) + NADP(+)  (intracellular)
   Genes: Swoo_3579
   KEGG R04199

6. 2,3,4,5-Tetrahydrodipicolinate:NAD+ oxidoreductase, EC 1.3.1.26
   H(+) + NADH(2-) + (S)-2,3-dihydrodipicolinate ⇌ (S)-2,3,4,5-tetrahydrodipicolinate(2-) + NAD(+)  (intracellular)
   Genes: Swoo_3579
   KEGG R04198

7. Succinyl-CoA:2,3,4,5-tetrahydropyridine-2,6-dicarboxylate N-succinyltransferase, EC 2.3.1.117
   H2O + (S)-2,3,4,5-tetrahydrodipicolinate(2-) + succinyl-CoA(5-) ⇌ CoA + L-2-succinylamino-6-oxoheptanedioate(3-)  (intracellular)
   Genes: Swoo_3284
   KEGG R04365

8. N-Succinyl-L-2,6-diaminoheptanedioate:2-oxoglutarate amino-transferase, EC 2.6.1.17
   L-2-succinylamino-6-oxoheptanedioate(3-) + L-glutamate ⇌ N-(3-carboxylatopropionyl)-LL-2,6-diaminopimelate(2-) + 2-oxoglutarate  (intracellular)
   Genes: Swoo_0655 or MetaCyc_GI2C_672_MONOMER
   KEGG R04475

9. N-Succinyl-LL-2,6-diaminoheptanedioate amidohydrolase, EC 3.5.1.18
   succinate(2-) + (2S,6S)-2,6-diaminopimelic acid dizwitterion ⇌ N-(3-carboxylatopropionyl)-LL-2,6-diaminopimelate(2-) + H2O  (intracellular)
   Genes: Swoo_2188 or MetaCyc_GI2C_2241_MONOMER
   KEGG R02734

10. R04336, EC 3.5.99.-
   H(+) + H2O + (S)-2,3,4,5-tetrahydrodipicolinate(2-) ⇌ (S)-2-amino-6-oxopimelate  (intracellular)
   KEGG R04336

11. L-aspartate-4-semialdehyde hydro-lyase [adding pyruvate and cyclizing; (2S,4S)-4-hydroxy-2,3,4,5-tetrahydrodipicolinate-forming], EC 4.3.3.-, 4.3.3.7
   pyruvate + L-aspartate 4-semialdehyde ⇌ H(+) + H2O + (4S)-4-hydroxy-2,3,4,5-tetrahydro-(2S)-dipicolinate  (intracellular)
   Genes: Swoo_2177 or Swoo_2822 or MetaCyc_GI2C_2230_MONOMER or MetaCyc_GI2C_2920_MONOMER
   KEGG R10147

12. UDP-N-acetylmuramoyl-L-alanyl-D-glutamyl-meso-2,6-diaminoheptanedioate:D-alanyl-D-alanine ligase(ADP-forming), EC 6.3.2.10, 6.3.2.15
   H(+) + UDP-N-acetylmuramoyl-L-alanyl-D-glutamyl-6-carboxy-L-lysyl-D-alanyl-D-alanine + ADP + phosphate ⇌ UDP-N-acetylmuramoyl-L-alanyl-D-gamma-glutamyl-meso-2,6-diaminoheptanedioate(4-) + ATP + D-alanyl-D-alanine  (intracellular)
   Genes: Swoo_4537 or MetaCyc_GI2C_4687_MONOMER
   KEGG R04617

13. UDP-N-acetylmuramoyl-L-alanyl-D-glutamate:(L)-meso-2,6-diaminoheptanedioate gamma-ligase (ADP-forming), EC 6.3.2.13
   H(+) + UDP-N-acetylmuramoyl-L-alanyl-D-gamma-glutamyl-meso-2,6-diaminoheptanedioate(4-) + ADP + phosphate ⇌ ATP + meso-2,6-diaminopimelic acid dizwitterion + UDP-N-acetylmuramoyl-L-alanyl-D-glutamate(4-)  (intracellular)
   Genes: Swoo_4538 or MetaCyc_GI2C_4688_MONOMER
   KEGG R02788

14. LL-2,6-Diaminoheptanedioate 2-epimerase, EC 5.1.1.7
   (2S,6S)-2,6-diaminopimelic acid dizwitterion ⇌ meso-2,6-diaminopimelic acid dizwitterion  (intracellular)
   Genes: Swoo_0487 or MetaCyc_GI2C_504_MONOMER
   KEGG R02735

15. meso-2,6-diaminoheptanedioate carboxy-lyase (L-lysine-forming), EC 4.1.1.20
   H(+) + meso-2,6-diaminopimelic acid dizwitterion ⇌ CO(2) + L-lysinium(1+)  (intracellular)
   Genes: Swoo_0486 or MetaCyc_GI2C_503_MONOMER
   KEGG R00451

16. 2-Hydroxybutane-1,2,4-tricarboxylate hydro-lyase, EC 4.2.1.114, 4.2.1.36, 4.2.1.79
   H2O + but-1-ene-1,2,4-tricarboxylate ⇌ (2R)-homocitrate  (intracellular)
   Genes: Swoo_2497
   KEGG R03444

Genes: Swoo_0623, Swoo_1270, Swoo_3764, MetaCyc_GI2C_3896_MONOMER, Swoo_2986, MetaCyc_GI2C_3084_MONOMER, MetaCyc_GI2C_640_MONOMER, MetaCyc_GI2C_1288_MONOMER, Swoo_4537, MetaCyc_GI2C_4687_MONOMER, Swoo_2177, Swoo_2822, MetaCyc_GI2C_2230_MONOMER, MetaCyc_GI2C_2920_MONOMER, Swoo_3579, Swoo_3284, Swoo_0655, MetaCyc_GI2C_672_MONOMER, Swoo_2188, MetaCyc_GI2C_2241_MONOMER, Swoo_0487, MetaCyc_GI2C_504_MONOMER, Swoo_0486, MetaCyc_GI2C_503_MONOMER, Swoo_4538, MetaCyc_GI2C_4688_MONOMER, Swoo_2497

Subsystem: Lysine biosynthesis